One subsystem of bin3.mdl (vicru93/Community-scale-metabolic-modelling-in-AD), a genome-scale metabolic model of an organism or community that the file does not name: 5 reactions and 4 genes.
The model file names no subsystems; reactions are grouped by the subsystem or pathway that their identifiers have in BiGG, VMH, KEGG or MetaCyc, so a group may be only a fragment of its pathway.

1. ATP:pantetheine-4'-phosphate adenylyltransferase, EC 2.7.7.3
   ATP + Phosphopantetheine => PPi + Dephospho-CoA  (cytosol)
   Genes: bin3.fa_assembly.RAST.CDS.1204_mRNA and bin3.fa_assembly.RAST.CDS.1204

2. ATP:dephospho-CoA 3'-phosphotransferase, EC 2.7.1.24
   ATP + Dephospho-CoA => ADP + CoA + H+  (cytosol)
   Genes: bin3.fa_assembly.RAST.CDS.1149_mRNA and bin3.fa_assembly.RAST.CDS.1149

3. CoA:apo-[acyl-carrier-protein] pantetheinephosphotransferase, EC 2.7.8.7, 2.7.8.-
   CoA + apo-ACP => Adenosine 3-5-bisphosphate + ACP  (cytosol)

4. 2,3-Dihydroxy-3-methylbutanoate:NADP+ oxidoreductase (isomerizing), EC 1.1.1.86
   NADPH + H+ + ALCTT => NADP + 2,3-Dihydroxy-isovalerate  (cytosol)

5. 2,3-Dihydroxy-3-methylbutanoate hydro-lyase, EC 4.2.1.9
   2,3-Dihydroxy-isovalerate => H2O + 3-Methyl-2-oxobutanoate  (cytosol)

Subsystem: Pantothenate and CoA biosynthesis